Porphyrin and chlorophyll metabolism in Lacticaseibacillus paracasei subsp. paracasei Lpp221
Subsystem of Lactobacillus paracasei subsp. paracasei Lpp221 (Tjmoutinho/Lactobacillus), a genome-scale metabolic model of Lacticaseibacillus paracasei subsp. paracasei Lpp221. It holds 14 reactions and 3 genes.
The model file names no subsystems; reactions are grouped by the subsystem or pathway that their identifiers have in BiGG, VMH, KEGG or MetaCyc, so a group may be only a fragment of its pathway.

reaction | equation | compartment | EC | gene rule | PMID
rxn06937_c: L-Glutamate:tRNA(Glu) ligase (AMP-forming) | ATP + L-Glutamate + tRNA-Glu => PPi + AMP + H+ + L-Glutamyl-tRNA-Glu | cytosol | 6.1.1.17, 6.1.1.24 | 1256209_._3_._peg_._2159 | -
rxn02303_c: Coproporphyrinogen:oxygen oxidoreductase(decarboxylating) | O2 + 2 H+ + CoproporphyrinogenIII <=> 2 H2O + 2 CO2 + ProtoporphyrinogenIX | cytosol | 1.3.3.3 | 1256209_._3_._peg_._2108 | -
rxn00224_c: protoheme ferro-lyase (protoporphyrin-forming) | Protoporphyrin + Fe2+ <=> Heme + 2 H+ | cytosol | 4.99.1.1 | 1256209_._3_._peg_._2642 | -
rxn02304_c: Protoporphyrinogen-IX:oxygen oxidoreductase | 6 H2O + 2 Protoporphyrin => 3 O2 + 2 ProtoporphyrinogenIX | cytosol | 1.3.3.4 | - | -
rxn02288_c: Uroporphyrinogen-III carboxy-lyase | 4 CO2 + CoproporphyrinogenIII => 4 H+ + UroporphyrinogenIII | cytosol | 4.1.1.37 | - | -
rxn02287_c: S-Adenosyl-L-methionine:uroporphyrin-III C-methyltransferase | 2 S-Adenosyl-L-methionine + UroporphyrinogenIII => 2 S-Adenosyl-homocysteine + H+ + Precorrin 2 | cytosol | 2.1.1.107 | - | -
rxn02774_c: S-Adenosyl-L-methionine:uroporphyrin-III C-methyltransferase | NAD + Precorrin 2 => NADH + 2 H+ + Sirohydrochlorin | cytosol | 1.3.1.76 | - | -
rxn02056_c: S-Adenosyl-L-methionine:uroporphyrin-III C-methyltransferase | Sirohydrochlorin + Fe2+ => 2 H+ + Siroheme | cytosol | 4.99.1.4 | - | -
rxn02897_c: Nicotinate-nucleotide:dimethylbenzimidazole phospho-D-ribosyltransferase | Nicotinate ribonucleotide + Dimethylbenzimidazole => H+ + Niacin + alpha-Ribazole 5'-phosphate | cytosol | 2.4.2.21 | - | -
rxn03150_c: alpha-ribazole 5-phosphate phosphatase | H2O + alpha-Ribazole 5'-phosphate => Phosphate + alpha-Ribazole | cytosol | 3.1.3.73 | - | -
rxn03538_c: Adenosylcobalamin 5'-phosphate synthase | alpha-Ribazole + Adenosylcobinamide-GDP => H+ + GMP + Calomide | cytosol | 2.7.8.26 | - | -
rxn05029_c: ATP:cobinamide Cobeta-adenosyltransferase | ATP + H+ + Cobinamide => Triphosphate + Adenosyl cobinamide | cytosol | 2.5.1.17 | - | -
rxn03536_c: Adenosyl cobinamide kinase | ATP + Adenosyl cobinamide => ADP + H+ + Adenosyl cobinamide phosphate | cytosol | 2.7.1.156 | - | -
rxn03537_c: Adenosyl cobinamide phosphate guanyltransferase | GTP + Adenosyl cobinamide phosphate => PPi + H+ + Adenosylcobinamide-GDP | cytosol | 2.7.7.62 | - | -

Genes: 1256209_._3_._peg_._2159, 1256209_._3_._peg_._2108, 1256209_._3_._peg_._2642